Drug metabolism in Salmonella enterica subsp enterica serovar Montevideo str 531954
Subsystem of AGORA2 Salmonella enterica subsp enterica serovar Montevideo str 531954, a genome-scale metabolic model of Salmonella enterica subsp enterica serovar Montevideo str 531954, version 2.01. It holds 178 reactions and 3 genes.

reaction | equation | compartment | EC | gene rule | PMID
1HIBUP_S_GLCAASE: 1-hydroxy S-ibuprofen beta-glucuronidase | 1-hydroxy S-ibuprofen-glucuronide + Water → 1-hydroxy S-ibuprofen + D-glucuronate + proton | cytosol | - | 745022.3.4174_56.peg | -
1HMDGLUC_GLCAASE: 1-OH-midazolam-glucuronide beta-glucuronidase | 1-OH-midazolam-glucuronide + Water → 1-OH-midazolam + D-glucuronate | cytosol | - | 745022.3.4174_56.peg | -
2HATVACIDGLUC_GLCAASE: 2-hydroxy-atorvastatin-acyl-glucuronide beta-glucuronidase | 2-hydroxy-atorvastatin-acyl-glucuronide + Water → 2-hydroxy-atorvastatin-acid / ortho-hydroxy-atorvastatin acid + D-glucuronate + proton | cytosol | - | 745022.3.4174_56.peg | -
2HATVLACGLUC_GLCAASE: 2-hydroxy-atorvastatin-lactone-glucuronide beta-glucuronidase | 2-hydroxy-atorvastatin-lactone-glucuronide + Water → 2-hydroxy-atorvastatin-lactone / ortho-hydroxy-atorvastatin lactone + D-glucuronate | cytosol | - | 745022.3.4174_56.peg | -
2HIBUP_S_GLCAASE: 2-hydroxy-S-ibuprofen beta-glucuronidase | 2-hydroxy S-ibuprofen-glucuronide + Water → 2-hydroxy-S-ibuprofen + D-glucuronate + proton | cytosol | - | 745022.3.4174_56.peg | -
2OH_CBZ_GLC_GLCAASE: 2-Hydroxy Carbamazepine Glucuronide beta-glucuronidase | 2-Hydroxy Carbamazepine Glucuronide + Water → 2-Hydroxycarbamazepine + D-glucuronate | cytosol | - | 745022.3.4174_56.peg | -
2OH_MTZ_GLC_GLCAASE: 2-Hydroxymetronidazole Glucuronide beta-glucuronidase | 2-Hydroxymetronidazole Glucuronide + Water → 2-Hydroxymetronidazole + D-glucuronate | cytosol | - | 745022.3.4174_56.peg | -
3HIBUP_S_GLCAASE: 3-hydroxy S-ibuprofen beta-glucuronidase | 3-hydroxy S-ibuprofen-glucuronide + Water → 3-hydroxy S-ibuprofen + D-glucuronate + proton | cytosol | - | 745022.3.4174_56.peg | -
3OH_CBZ_GLC_GLCAASE: 3-Hydroxy Carbamazepine Glucuronide beta-glucuronidase | 3-Hydroxy Carbamazepine Glucuronide + Water → 3-Hydroxycarbamazepine + D-glucuronate | cytosol | - | 745022.3.4174_56.peg | -
3OH_DLOR_GLC_GLCAASE: 3-Hydroxydesloratadine Glucuronide beta-glucuronidase | 3-Hydroxydesloratadine Glucuronide + Water → 3-Hydroxydesloratadine + D-glucuronate | cytosol | - | 745022.3.4174_56.peg | -
3OH_MDEA_GLC_GLCAASE: 3-Hydroxy N-Desethylamiodarone Glucuronide (3-Hydroxy_MDEA_Glc) (M15) beta-glucuronidase | 3-Hydroxy N-Desethylamiodarone Glucuronide (3-Hydroxy_MDEA_Glc) (M15) + Water → 3-Hydroxy N-Desethylamiodarone (3-Hydroxy_MDEA) (M8) + D-glucuronate | cytosol | - | 745022.3.4174_56.peg | -
3OH_MXN_GLC_GLCAASE: 3-Hydroxymorphinan O-Glucuronide beta-glucuronidase | 3-Hydroxymorphinan O-Glucuronide + Water → 3-Hydroxymorphinan + D-glucuronate | cytosol | - | 745022.3.4174_56.peg | -
4DH_TPNO_1GLC_GLCAASE: 4-Dehydroxytempol 1-O-Glucuronide beta-glucuronidase | 4-Dehydroxytempol 1-O-Glucuronide + Water → 4-Dehydroxytempol + D-glucuronate + proton | cytosol | - | 745022.3.4174_56.peg | -
4HMDGLUC_GLCAASE: 4-OH-midazolam-glucuronide beta-glucuronidase | 4-OH-midazolam-glucuronide + Water → 4-OH-midazolam + D-glucuronate | cytosol | - | 745022.3.4174_56.peg | -
4OH_DCF_GLC_GLCAASE: 4-Hydroxydiclofenac Glucuronide beta-glucuronidase | 4-Hydroxydiclofenac Glucuronide + Water → 4-Hydroxydiclofenac + D-glucuronate + proton | cytosol | - | 745022.3.4174_56.peg | -
4OH_KP_GLC_GLCAASE: 4-Hydroxybenzyl Ketoprofen Glucuronide beta-glucuronidase | 4-Hydroxybenzyl Ketoprofen Glucuronide + Water → 4-Hydroxybenzyl Ketoprofen + D-glucuronate + proton | cytosol | - | 745022.3.4174_56.peg | -
4OH_LEVOLE_GLC_GLCAASE: 4-Hydroxy Levamisole Glucuronide beta-glucuronidase | 4-Hydroxy Levamisole Glucuronide + Water → 4-Hydroxy Levamisole (M1) + D-glucuronate | cytosol | - | 745022.3.4174_56.peg | -
4OH_METH_GLC_GLCAASE: 4-Hydroxymethamphetamine Glucuronide beta-glucuronidase | 4-Hydroxymethamphetamine Glucuronide + Water → 4-Hydroxymethamphetamine + D-glucuronate + proton | cytosol | - | 745022.3.4174_56.peg | -
4OH_PROPL_GLC_GLCAASE: 4-Hydroxypropranolol Glucuronide beta-glucuronidase | 4-Hydroxypropranolol Glucuronide + Water → 4-Hydroxypropanolol + D-glucuronate | cytosol | - | 745022.3.4174_56.peg | -
4OH_TRZ_GLC_GLCAASE: 4-Hydroxy Triazolam Glucuronide beta-glucuronidase | 4-Hydroxy Triazolam Glucuronide + Water → 4-Hydroxytriazolam + D-glucuronate | cytosol | - | 745022.3.4174_56.peg | -
4OH_VCZ_GLC_GLCAASE: 4-Hydroxyvoriconazole Glucuronide beta-glucuronidase | 4-Hydroxyvoriconazole Glucuronide + Water → 4-Hydroxyvoriconazole + D-glucuronate + proton | cytosol | - | 745022.3.4174_56.peg | -
56DFURADH: Dihydrouracil Dehydrogenase (NADP) (5,6-dihydro-fluorouracil) | 5,6-Dihydro-5-fluorouracil + Nicotinamide adenine dinucleotide phosphate ⇌ 5-Fluorouracil + proton + Nicotinamide adenine dinucleotide phosphate - reduced | cytosol | - | 745022.3.3371_36.peg | -
5OHFVSGLU_GLCAASE: 5-hydroxy-fluvastatin-glucuronide beta-glucuronidase | 5-hydroxy-fluvastatin-glucuronide + Water → 5-hydroxy-fluvastatin + D-glucuronate | cytosol | - | 745022.3.4174_56.peg | -
5OH_SULFP_GLC_GLCAASE: 5-Hydroxy-Sulfapyridine-O-Glucuronide beta-glucuronidase | 5-Hydroxy-Sulfapyridine-O-Glucuronide + Water → 5-Hydroxy-Sulfapyridine + D-glucuronate + proton | cytosol | - | 745022.3.4174_56.peg | -
6BHGLZGLC_GLCAASE: 6-beta-OH-gliclazide-glucuronide beta-glucuronidase | 6-beta-OH-gliclazide-glucuronide + Water → 6-beta-OH-gliclazide + D-glucuronate | cytosol | - | 745022.3.4174_56.peg | -
6OHFVSGLU_GLCAASE: 6-hydroxy-fluvastatin-glucuronide beta-glucuronidase | 6-hydroxy-fluvastatin-glucuronide + Water → 6-hydroxy-fluvastatin + D-glucuronate | cytosol | - | 745022.3.4174_56.peg | -
7BHGLZ_GLCAASE: 7-beta-OH-gliclazide beta-glucuronidase | 7-beta-OH-gliclazide-glucuronide + Water → 7-beta-OH-gliclazide + D-glucuronate | cytosol | - | 745022.3.4174_56.peg | -
7OH_EFV_GLC_GLCAASE: 7-hydroxy-Efavirenz Glucuronide beta-glucuronidase | 7-hydroxy-Efavirenz Glucuronide + Water → 7-hydroxy-Efavirenz + D-glucuronate + proton | cytosol | - | 745022.3.4174_56.peg | -
814DIOH_EFV_GLC_GLCAASE: 8 14-Dihydroxyefavirenz Glucuronide beta-glucuronidase | 8,14-Dihydroxyefavirenz Glucuronide + Water → 8,14-Dihydroxyefavirenz + D-glucuronate + proton | cytosol | - | 745022.3.4174_56.peg | -
8OH_EFV_GLC_GLCAASE: 8-hydroxy-Efavirenz Glucuronide beta-glucuronidase | 8-hydroxy-Efavirenz Glucuronide + Water → 8-hydroxy-Efavirenz + D-glucuronate + proton | cytosol | - | 745022.3.4174_56.peg | -
ACMPGLU_GLCAASE: Acetaminophen glucuronide beta-glucuronidase | Acetaminophen glucuronide + Water → acetaminophen/ paracetamol + D-glucuronate | cytosol | - | 745022.3.4174_56.peg | -
ACMP_GLC_GLCAASE: Acetaminophen Glucuronide beta-glucuronidase | Acetaminophen Glucuronide + Water → acetaminophen/ paracetamol + D-glucuronate | cytosol | - | 745022.3.4174_56.peg | -
AC_AMN_B_GLY_GLC_GLCAASE: Acetyl 4-Aminobenzoylglycine Glucuronide beta-glucuronidase | Acetyl 4-Aminobenzoylglycine Glucuronide + Water → Acetyl 4-Aminobenzoylglycine + D-glucuronate | cytosol | - | 745022.3.4174_56.peg | -
ALPZ_4OH_GLC_GLCAASE: 4-Hydroxyalprazolam Glucuronide beta-glucuronidase | 4-Hydroxyalprazolam Glucuronide + Water → 4-Hydroxyalprazolam + D-glucuronate | cytosol | - | 745022.3.4174_56.peg | -
ALPZ_AOH_GLC_GLCAASE: Alpha-Hydroxyalprazolam Glucuronide beta-glucuronidase | Alpha-Hydroxyalprazolam Glucuronide + Water → Alpha-Hydroxyalprazolam + D-glucuronate | cytosol | - | 745022.3.4174_56.peg | -
AM14_GLC_GLCAASE: Desmethylalfentanil Glucuronide (AM14 Glucuronide) beta-glucuronidase | Desmethylalfentanil Glucuronide (AM14 Glucuronide) + Water → Desmethylalfentanil (AM14) + D-glucuronate + proton | cytosol | - | 745022.3.4174_56.peg | -
AM1CGLC_GLCAASE: AM1c-glucuronide (cyclosporine) beta-glucuronidase | AM1c-glucuronide (cyclosporine) + Water → AM1c (cyclosporine) + D-glucuronate | cytosol | - | 745022.3.4174_56.peg | -
AM5_GLC_GLCAASE: N-(4-Hydroxyphenyl)Propanamide Glucuronide (AM5 Glucuronide) beta-glucuronidase | N-(4-Hydroxyphenyl)Propanamide Glucuronide (AM5 Glucuronide) + Water → N-(4-Hydroxyphenyl)Propanamide (AM5) + D-glucuronate + proton | cytosol | - | 745022.3.4174_56.peg | -
AM6_GLC_GLCAASE: Desmethylnoralfentanil Glucuronide (AM6 Glucuronide) beta-glucuronidase | Desmethylnoralfentanil Glucuronide (AM6 Glucuronide) + Water → Desmethylnoralfentanil (AM6) + D-glucuronate + proton | cytosol | - | 745022.3.4174_56.peg | -
AMIO_C_GLC_GLCAASE: Carboxylamiodarone Glucuronide (M19) beta-glucuronidase | Carboxylamiodarone Glucuronide (M19) + Water → Carboxylamiodarone (M12) + D-glucuronate + proton | cytosol | - | 745022.3.4174_56.peg | -
AMIO_GLC_GLCAASE: Amiodarone Glucuronide (M16) beta-glucuronidase | Amiodarone Glucuronide (M16) + Water → Amiodarone + D-glucuronate + proton | cytosol | - | 745022.3.4174_56.peg | -
AMNTD_M6_GLC_GLCAASE: Amantadine M6 Glucuronide beta-glucuronidase | Amantadine M6 Glucuronide + Water → Oxidation Product Of M3 M6 + D-glucuronate | cytosol | - | 745022.3.4174_56.peg | -
AMN_B_GLY_GLC_GLCAASE: 4-Aminobenzoylglycine Glucuronide beta-glucuronidase | 4-Aminobenzoylglycine Glucuronide + Water → 4-Aminobenzoylglycine + D-glucuronate | cytosol | - | 745022.3.4174_56.peg | -
ATVACYLGLUC_GLCAASE: atorvastatin-acyl-glucuronide / G2 beta-glucuronidase | atorvastatin-acyl-glucuronide / G2 → atorvastatin-lactone + D-glucuronate | cytosol | - | 745022.3.4174_56.peg | -
ATVETHGLUC_GLCAASE: atorvastatin-ether-glucuronide -G1 beta-glucuronidase | atorvastatin-ether-glucuronide -G1 + 2 Water → atorvastatin-acid + 2 D-glucuronate | cytosol | - | 745022.3.4174_56.peg | -
ATVLACGLUC_GLCAASE: atorvastatin-lactone-ether-glucuronide / G3 beta-glucuronidase | atorvastatin-lactone-ether-glucuronide / G3 + Water → atorvastatin-lactone + D-glucuronate | cytosol | - | 745022.3.4174_56.peg | -
BHPM_GLC_GLCAASE: Bis-(P-Hydroxy-Phenyl)-Pyridyl-2-Methane Glucuronide beta-glucuronidase | Bis-(P-Hydroxy-Phenyl)-Pyridyl-2-Methane Glucuronide + Water → (Bis-(P-Hydroxyphenyl)-Pyridyl-2-Methane + D-glucuronate + proton | cytosol | - | 745022.3.4174_56.peg | -
BILR_M10_GLCAASE: BILR M10 beta-glucuronidase | BILR M10 + Water → BILR 355 + D-glucuronate + proton | cytosol | - | 745022.3.4174_56.peg | -
BILR_M12_GLCAASE: BILR M12 beta-glucuronidase | BILR M12 + Water → BILR M7 + D-glucuronate + proton | cytosol | - | 745022.3.4174_56.peg | -
BILR_M15_GLCAASE: BILR M15 beta-glucuronidase | BILR M15 + Water → BILR M14 + D-glucuronate + proton | cytosol | - | 745022.3.4174_56.peg | -
BILR_M16_GLCAASE: BILR M16 beta-glucuronidase | BILR M16 + Water → BILR 355 + D-glucuronate + proton | cytosol | - | 745022.3.4174_56.peg | -
BSN_GLC_GLCAASE: Bosentan Glucuronide beta-glucuronidase | Bosentan Glucuronide + Water → Bosentan + D-glucuronate + proton | cytosol | - | 745022.3.4174_56.peg | -
BZ_GLC_GLCAASE: Benzoic Acid Glucuronide beta-glucuronidase | Benzoic Acid Glucuronide + Water → benzoate + D-glucuronate + proton | cytosol | - | 745022.3.4174_56.peg | -
CARIBUP_S_GLCAASE: S-carboxy ibuprofen beta-glucuronidase | S-carboxy ibuprofen glucuronide + Water → S-carboxy ibuprofen + D-glucuronate + proton | cytosol | - | 745022.3.4174_56.peg | -
CBZ_GLC_GLCAASE: Carbamazepine Glucuronide beta-glucuronidase | Carbamazepine Glucuronide + Water → Carbamazepine + D-glucuronate | cytosol | - | 745022.3.4174_56.peg | -
CCOuqpp: Cytochrome Cbb3 oxidase (Ubiquinol), periplasmatic | 4 proton [cytosol] + 0.5 O2 [cytosol] + Ubiquinol-8 [cytosol] → Water [cytosol] + 4 proton [periplasm] + Ubiquinone-8 [cytosol] | several | - | - | -
CD6168_GLC_GLCAASE: CD6168 Glucuronide beta-glucuronidase | CD6168 Glucuronide + Water → CD6168 + D-glucuronate + 2 proton | cytosol | - | 745022.3.4174_56.peg | -
CHLPHNCL_GLC_GLCAASE: Chloramphenicol 3-Glucuronide beta-glucuronidase | Chloramphenicol 3-Glucuronide + Water → Chloramphenicol + D-glucuronate | cytosol | - | 745022.3.4174_56.peg | -
CLCXB_C_GLC_GLCAASE: Carboxycelecoxib Glucuronide beta-glucuronidase | Carboxycelecoxib Glucuronide + Water → Carboxycelecoxib + D-glucuronate + proton | cytosol | - | 745022.3.4174_56.peg | -
CLCXB_GLC_GLCAASE: Celecoxib Glucuronide beta-glucuronidase | Celecoxib Glucuronide + Water → Celecoxib + D-glucuronate | cytosol | - | 745022.3.4174_56.peg | -
CLOBI_GLC_GLCAASE: Clopidogrel Acyl-Beta-D-Glucuronide beta-glucuronidase | Clopidogrel Acyl-Beta-D-Glucuronide + Water → Clopidogrel Carboxylic Acid + D-glucuronate | cytosol | - | 745022.3.4174_56.peg | -
CVM1GLUC_GLCAASE: cerivastatin-M1-glucuronide beta-glucuronidase | cerivastatin-M1-glucuronide + Water → cerivastatin-M1 + D-glucuronate | cytosol | - | 745022.3.4174_56.peg | -
CVM23GLUC_GLCAASE: cerivastatin-M23-glucuronide beta-glucuronidase | cerivastatin-M23-glucuronide + Water → cerivastatin-M23 + D-glucuronate | cytosol | - | 745022.3.4174_56.peg | -
DAA_GLC_GLCAASE: Deaminated Amiodarone Glucuronide (M14) beta-glucuronidase | Deaminated Amiodarone Glucuronide (M14) + Water → Deaminated Amiodarone (M5) + D-glucuronate | cytosol | - | 745022.3.4174_56.peg | -
DCF_GLC_GLCAASE: Diclofenac Acyl Glucuronide beta-glucuronidase | Diclofenac Acyl Glucuronide + Water → Diclofenac + D-glucuronate + proton | cytosol | - | 745022.3.4174_56.peg | -
DDEA_GLC_GLCAASE: Di-N-Desethylamiodarone Glucuronide Conjugate (DDEA_Glc) beta-glucuronidase | Di-N-Desethylamiodarone Glucuronide Conjugate (DDEA_Glc) + Water → Di-N-Desethylamiodarone (DDEA) + D-glucuronate | cytosol | - | 745022.3.4174_56.peg | -
DES_ASTZL_GLC_GLCAASE: Desmethylastemozole Glucuronide beta-glucuronidase | Desmethylastemozole Glucuronide + Water → Desmethylastemizole + D-glucuronate | cytosol | - | 745022.3.4174_56.peg | -
DIGOXIN_GLC_GLCAASE: Digoxin 16-Glucuronide beta-glucuronidase | Digoxin 16-Glucuronide + Water → Digoxin + D-glucuronate + proton | cytosol | - | 745022.3.4174_56.peg | -
DLB_GLC_GLCAASE: Deleobuvir Glucuronide beta-glucuronidase | Deleobuvir Glucuronide + Water → Deleobuvir + D-glucuronate + 2 proton | cytosol | - | 745022.3.4174_56.peg | -
DNPZ_M11_GLCAASE: Donepezil Metabolite M11 beta-glucuronidase | Donepezil Metabolite M11 + Water → 6-O-Desmethyldonepezil + D-glucuronate | cytosol | - | 745022.3.4174_56.peg | -
DNPZ_M12_GLCAASE: Donepezil Metabolite M12 beta-glucuronidase | Donepezil Metabolite M12 + Water → 5-O-Desmethyl Donepezil + D-glucuronate | cytosol | - | 745022.3.4174_56.peg | -
DNPZ_M13_GLCAASE: Donepezil Metabolite M13 beta-glucuronidase | Donepezil Metabolite M13 + Water → Donepezil Metabolite M9 + D-glucuronate | cytosol | - | 745022.3.4174_56.peg | -
DNPZ_M14_GLCAASE: Donepezil Metabolite M14 beta-glucuronidase | Donepezil Metabolite M14 + Water → Donepezil Metabolite M9 + D-glucuronate | cytosol | - | 745022.3.4174_56.peg | -
DOH_ETR_GLC_GLCAASE: Etravarine Dihydroxylated Glucuronide beta-glucuronidase | Etravarine Dihydroxylated Glucuronide + Water → Etravarine Dihydroxylated (M4, M5, M6) + D-glucuronate + proton | cytosol | - | 745022.3.4174_56.peg | -
DOH_VCZ_GLC_GLCAASE: Dihydroxyvoriconazole Glucuronide beta-glucuronidase | Dihydroxyvoriconazole Glucuronide + Water → Dihydroxyvoriconazole + D-glucuronate + proton | cytosol | - | 745022.3.4174_56.peg | -
DXO_GLC_GLCAASE: Dextrorphan O-Glucuronide beta-glucuronidase | Dextrorphan O-Glucuronide + Water → Dextrorphan + D-glucuronate + proton | cytosol | - | 745022.3.4174_56.peg | -
EFV_GLC_GLCAASE: Efavirenz Glucuronide beta-glucuronidase | Efavirenz Glucuronide + Water → Efavirenz + D-glucuronate + proton | cytosol | - | 745022.3.4174_56.peg | -
ELTR_GLC_GLCAASE: Eltrombopag Glucuronide (M2) beta-glucuronidase | Eltrombopag Glucuronide (M2) + Water → Eltrombopag + D-glucuronate + proton | cytosol | - | 745022.3.4174_56.peg | -
ELTR_M4_GLCAASE: Eltrombopag M4 (Glucuronide Conjugate) beta-glucuronidase | Eltrombopag M4 (Glucuronide Conjugate) + Water → D-glucuronate + proton + Sb_Y (Intermediate Of M4) | cytosol | - | 745022.3.4174_56.peg | -
ESTRADIOLGLC_GLCAASE: Estradiol-17-glucuronide beta-glucuronidase | 17beta-estradiol 3-glucosiduronic acid + Water → Estradiol c + D-glucuronate + proton | cytosol | - | 745022.3.4174_56.peg | -
ESTRIOLGLC_GLCAASE: Estriol-16-glucuronide beta-glucuronidase | 16-Glucuronide-estriol + Water → Estriol c + D-glucuronate + proton | cytosol | - | 745022.3.4174_56.peg | -
ESTRONEGLC_GLCAASE: Estrone-3-glucuronide beta-glucuronidase | estrone 3-glucosiduronic acid + Water → Estrone cytosol + D-glucuronate + proton | cytosol | - | 745022.3.4174_56.peg | -
EZTMB_GLC_GLCAASE: Ezetimibe Glucuronide beta-glucuronidase | Ezetimibe Glucuronide + Water → Ezetimibe + D-glucuronate | cytosol | - | 745022.3.4174_56.peg | -
FCSND: Cytosine Deaminase (5-Fluorocytosine) | 5-Fluorocytosine + Water + proton → 5-Fluorouracil + Ammonium | cytosol | - | 745022.3.158.peg | -
FVSGLUC_GLCAASE: fluvstatin-glucuronide beta-glucuronidase | fluvstatin-glucuronide + Water → fluvastatin + D-glucuronate | cytosol | - | 745022.3.4174_56.peg | -
FVSTETGLU_GLCAASE: des-isopropyl-dihydro-fluvastatin-tetranor-glucuronide beta-glucuronidase | des-isopropyl-dihydro-fluvastatin-tetranor-glucuronide + Water → des-isopropyl-dihydro-fluvastatin-tetranor + D-glucuronate | cytosol | - | 745022.3.4174_56.peg | -
GLTMN_GLC_GLCAASE: Galantamine Glucuronide beta-glucuronidase | Galantamine Glucuronide + Water → D-glucuronate + Galantamine | cytosol | - | 745022.3.4174_56.peg | -
GMFL_GLC_GLCAASE: Gemfibrozil 1-O-Beta-Glucuronide beta-glucuronidase | Gemfibrozil 1-O-Beta-Glucuronide + Water → D-glucuronate + Gemfibrozil + proton | cytosol | - | 745022.3.4174_56.peg | -
GMFL_MIII_GLC_GLCAASE: M3 Glucuronide beta-glucuronidase | M3 Glucuronide + Water → D-glucuronate + Gemfibrozil M3 (Benzoic Acid Metabolite) + proton | cytosol | - | 745022.3.4174_56.peg | -
GMFL_MII_GLC_GLCAASE: M2 Glucuronide beta-glucuronidase | M2 Glucuronide + Water → D-glucuronate + Gemfibrozil M2 (Benzyl Alcohol Metabolite) + proton | cytosol | - | 745022.3.4174_56.peg | -
GMFL_MI_GLC_GLCAASE: M1 Glucuronide beta-glucuronidase | M1 Glucuronide + Water → D-glucuronate + Gemfibrozil M1 (4-Ring Hydroxylated Metabolite) + proton | cytosol | - | 745022.3.4174_56.peg | -
GTACMP_GLCAASE: glucuronide-thiomethyl-acetaminophen conjugate beta-glucuronidase | glucuronide-thiomethyl-acetaminophen conjugate + Water → D-glucuronate + thiomethyl-conjugate-acetaminophen | cytosol | - | 745022.3.4174_56.peg | -
HKtpp: H+/K+ Gastric/Non-Gastric P-ATPase And ABC ATPase, periplasmatic | ATP [cytosol] + Water [cytosol] + potassium [periplasm] → ADP [cytosol] + proton [periplasm] + potassium [cytosol] + hydrogenphosphate [cytosol] | several | 3.6.3.10, 3.6.3.12 | - | -
HST_37_DIGLC_GLCAASE: Hesperetin 3 7-Diglucuronide beta-glucuronidase | Water + Hesperetin 3,7-Diglucuronide → D-glucuronate + Hesperetin 7-O-Glucuronide (Aglycone Of Hesperidin) | cytosol | - | 745022.3.4174_56.peg | -
HST_7_GLC_GLCAASE: Hesperetin 7-O-Glucuronide (Aglycone Of Hesperidin) beta-glucuronidase | Water + Hesperetin 7-O-Glucuronide (Aglycone Of Hesperidin) → D-glucuronate + Hesperetin | cytosol | - | 745022.3.4174_56.peg | -
HST_37_DIGLC_GLCAASE2: Hesperetin 3 7-Diglucuronide beta-glucuronidase | Water + Hesperetin 3,7-Diglucuronide → D-glucuronate + Hesperetin 3-O-Glucuronide (Aglycone Of Hesperidin) | cytosol | - | 745022.3.4174_56.peg | -
HST_3_GLC_GLCAASE: Hesperetin 3-O-Glucuronide (Aglycone Of Hesperidin) beta-glucuronidase | Water + Hesperetin 3-O-Glucuronide (Aglycone Of Hesperidin) → D-glucuronate + Hesperetin | cytosol | - | 745022.3.4174_56.peg | -
HST_3GLC_7S_GLCAASE: Hesperetin 3-O-Glucuronide 7-Sulfate beta-glucuronidase | Water + Hesperetin 3-O-Glucuronide 7-Sulfate → D-glucuronate + proton + Hesperetin 7-O-Sulfate | cytosol | - | 745022.3.4174_56.peg | -
HST_7GLC_3S_GLCAASE: Hesperetin 7-O-Glucuronide 3-Sulfate beta-glucuronidase | Water + Hesperetin 7-O-Glucuronide 3-Sulfate → D-glucuronate + proton + Hesperetin 3-O-Sulfate | cytosol | - | 745022.3.4174_56.peg | -
IBUPGLUC_GLCAASE: ibuprofen acyl glucuronide beta-glucuronidase | Water + ibuprofen acyl glucuronide → D-glucuronate + proton + ibuprofen-S | cytosol | - | 745022.3.4174_56.peg | -
IMN_GLC_GLCAASE: Indomethacin Glucuronide beta-glucuronidase | Water + Indomethacin Glucuronide → D-glucuronate + proton + Indomethacin | cytosol | - | 745022.3.4174_56.peg | -
INV_M1_GLCAASE: Indanyl Glucuronide M1 beta-glucuronidase | Water + Indanyl Glucuronide M1 → D-glucuronate + proton + Indinavir | cytosol | - | 745022.3.4174_56.peg | -
ISOSORBIDE_5MN_GLC_GLCAASE: Isosorbide 5-Mononitrate 2-Beta-D-Glucuronide beta-glucuronidase | Water + Isosorbide 5-Mononitrate 2-Beta-D-Glucuronide → D-glucuronate + Isosorbide 5-Mononitrate | cytosol | - | 745022.3.4174_56.peg | -
KPROFEN_GLC_GLCAASE: Ketoprofen Glucuronide beta-glucuronidase | Water + Ketoprofen Glucuronide → D-glucuronate + proton + Ketoprofen (2-(3-Benzoylphenyl)Propionic Acid) | cytosol | - | 745022.3.4174_56.peg | -
LSTN1GLUC_GLCAASE: Losartan-N1-glucuronide beta-glucuronidase | Water + Losartan-N1-glucuronide → D-glucuronate + proton + Losartan | cytosol | - | 745022.3.4174_56.peg | -
LSTNM4_GLCAASE: Losartan-M4 (glucuronide derivative) beta-glucuronidase | Water + Losartan-M4 (glucuronide derivative) → D-glucuronate + proton + Losartan-E3174/ losartan-M6 | cytosol | - | 745022.3.4174_56.peg | -
LSTNM7_GLCAASE: Losartan-N2-glucuronide / Losartan-M7 beta-glucuronidase | Water + Losartan-N2-glucuronide / Losartan-M7 → D-glucuronate + proton + Losartan | cytosol | - | 745022.3.4174_56.peg | -
MDZGLC_GLCAASE: Midazolam-glucuronide beta-glucuronidase | Water + Midazolam-Glucuronide → D-glucuronate + proton + Midazolam | cytosol | - | 745022.3.4174_56.peg | -
MDZ_GLC_GLCAASE: Midazolam Glucuronide beta-glucuronidase | Water + Midazolam Glucuronide → D-glucuronate + Midazolam | cytosol | - | 745022.3.4174_56.peg | -
MISO_GLC_GLCAASE: Misonidazole Glucuronide beta-glucuronidase | Water + Misonidazole Glucuronide → D-glucuronate + Misonidazole | cytosol | - | 745022.3.4174_56.peg | -
MRPHN_3GLC_GLCAASE: Morphine 3-Glucuronide beta-glucuronidase | Water + Morphine 3-Glucuronide → D-glucuronate + proton + Morphine | cytosol | - | 745022.3.4174_56.peg | -
MRPHN_6GLC_GLCAASE: Morphine 6-Glucuronide beta-glucuronidase | Water + Morphine 6-Glucuronide → D-glucuronate + proton + Morphine | cytosol | - | 745022.3.4174_56.peg | -
MTZ_GLC_GLCAASE: Metronidazole Beta-D-Glucuronide beta-glucuronidase | Water + Metronidazole Beta-D-Glucuronide → D-glucuronate + Metronidazole | cytosol | - | 745022.3.4174_56.peg | -
NSLDP_M5_GLC_GLCAASE: Nisoldipine (M5) Glucuronide beta-glucuronidase | Water + Nisoldipine (M5) Glucuronide → D-glucuronate + proton + Nisoldipine (M5) | cytosol | - | 745022.3.4174_56.peg | -
NVERP_GLC_GLCAASE: Norverapamil Glucuronide beta-glucuronidase | Water + proton + Norverapamil Glucuronide → D-glucuronate + Norverapamil | cytosol | - | 745022.3.4174_56.peg | -
NVERPtepp: beta-glucuronidase reaction product export Norverapamil, periplasmatic | Norverapamil [cytosol] → Norverapamil [periplasm] | several | - | - | -
N_OH_PHTN_GLC_GLCAASE: N-Hydroxylated Phenacetin Glucuronide beta-glucuronidase | N-Hydroxylated Phenacetin Glucuronide + Water → N-Hydroxylated Phenacetin + D-glucuronate | cytosol | - | 745022.3.4174_56.peg | -
ODSM_EGLTMN_GLC_GLCAASE: O-Desmethylepigalantamine Glucuronide beta-glucuronidase | Water + O-Desmethylepigalantamine Glucuronide → D-glucuronate + O-Desmethylepigalantamine | cytosol | - | 745022.3.4174_56.peg | -
ODSM_GLTMN_GLC_GLCAASE: O-Desmethylgalantamine Glucuronide beta-glucuronidase | Water + O-Desmethylgalantamine Glucuronide → D-glucuronate + O-Desmethylgalantamine | cytosol | - | 745022.3.4174_56.peg | -
OH_ETR_GLC_GLCAASE: Etravarine Monohydroxylated Glucuronide (M7) beta-glucuronidase | Water + Etravarine Monohydroxylated Glucuronide (M7) → D-glucuronate + proton + Etravarine Monohydroxylated (M1, M2, M3) | cytosol | - | 745022.3.4174_56.peg | -
OH_PBL_GLC_GLCAASE: Phenobarbital O-Glucuronide beta-glucuronidase | Water + Phenobarbital O-Glucuronide → D-glucuronate + P-Hydroxyphenobarbital | cytosol | - | 745022.3.4174_56.peg | -
PHPPA_GLC_GLCAASE: 3-(3-Hydroxyphenyl)Propionate Glucuronide beta-glucuronidase | Water + 3-(3-Hydroxyphenyl)Propionate Glucuronide → D-glucuronate + p-hydroxyphenylpropionic acid | cytosol | - | 745022.3.4174_56.peg | -
PHTN_GLC_GLCAASE: Phenacetin Glucuronide beta-glucuronidase | Water + Phenacetin Glucuronide → N-Hydroxylated Phenacetin + D-glucuronate | cytosol | - | 745022.3.4174_56.peg | -
PROB_GLC_GLCAASE: Probenecid Acyl Beta-D-Glucuronide beta-glucuronidase | Water + Probenecid Acyl Beta-D-Glucuronide → D-glucuronate + proton + Probenecid | cytosol | - | 745022.3.4174_56.peg | -
PRONT_GLC_GLCAASE: Prontosil Glucuronide beta-glucuronidase | Water + Prontosil Glucuronide → D-glucuronate + Prontosil | cytosol | - | 745022.3.4174_56.peg | -
PROPL_GLC_GLCAASE: Propranolol Glucuronide beta-glucuronidase | Water + Propranolol Glucuronide → D-glucuronate + Propranolol | cytosol | - | 745022.3.4174_56.peg | -
PRX_MII_GLC_GLCAASE: Paroxetine Mii Glucuronide beta-glucuronidase | Water + Paroxetine Mii Glucuronide → D-glucuronate + proton + Paroxetine Mii | cytosol | - | 745022.3.4174_56.peg | -
PRX_MI_GLC_GLCAASE: Paroxetine Mi Glucuronide beta-glucuronidase | Water + Paroxetine Mi Glucuronide → D-glucuronate + proton + Paroxetine Mi | cytosol | - | 745022.3.4174_56.peg | -
PTVSTGLUC_GLCAASE: pitavastatin-glucuronide beta-glucuronidase | 2 Water + pitavastatin-glucuronide → 2 D-glucuronate + 2 proton + pitavastatin | cytosol | - | 745022.3.4174_56.peg | -
PVSGLUC_GLCAASE: pravastatin glucuronide beta-glucuronidase | Water + pravastatin glucuronide → D-glucuronate + pravastatin | cytosol | - | 745022.3.4174_56.peg | -
R406_GLC_GLCAASE: Lactam N-Glucuronide Of R406 beta-glucuronidase | Water + Lactam N-Glucuronide Of R406 → D-glucuronate + proton + R406 | cytosol | - | 745022.3.4174_56.peg | -
R529_GLC_GLCAASE: Glucuronide R529 beta-glucuronidase | Water + Glucuronide R529 → D-glucuronate + proton + R529 | cytosol | - | 745022.3.4174_56.peg | -
REGFNB_GLC_GLCAASE: Regorafenib-glucuronide beta-glucuronidase | Water + regorafenib-N-ß-glucuronide → D-glucuronate + proton + Regorafenib | cytosol | - | 745022.3.4174_56.peg | -
REP_GLC_GLCAASE: Repaglinide Acyl-Beta-D-Glucuronide beta-glucuronidase | Water + Repaglinide Acyl-Beta-D-Glucuronide → D-glucuronate + proton + Repaglinide | cytosol | - | 745022.3.4174_56.peg | -
RPN_104557_CB_GLC_GLCAASE: SKF 104557 Carbamyl Glucuronide beta-glucuronidase | Water + SKF 104557 Carbamyl Glucuronide → Carbon dioxide + D-glucuronate + proton + SKF 104557 (N-Despropyl Ropinirole) | cytosol | - | 745022.3.4174_56.peg | -
RPN_96990_GLC_GLCAASE: SKF 96990 Glucuronide beta-glucuronidase | Water + SKF 96990 Glucuronide → D-glucuronate + SKF 96990 | cytosol | - | 745022.3.4174_56.peg | -
RPN_OH_GLC_GLCAASE: SKF 89124 Glucuronide beta-glucuronidase | Water + SKF 89124 Glucuronide → D-glucuronate + Hydroxy Ropinirole | cytosol | - | 745022.3.4174_56.peg | -
RSVGLUC_GLCAASE: rosuvastatin-glucuronide beta-glucuronidase | 2 Water + rosuvastatin-glucuronide → 2 D-glucuronate + 2 proton + rosuvastatin | cytosol | - | 745022.3.4174_56.peg | -
R_6OH_WARF_GLC_GLCAASE: R-6-Hydroxywarfarin Glucuronate beta-glucuronidase | R-6-Hydroxywarfarin Glucuronate + Water → R-6-Hydroxywarfarin + D-glucuronate + 2 proton | cytosol | - | 745022.3.4174_56.peg | -
R_7OH_WARF_GLC_GLCAASE: R-7-Hydroxy Warfarin Glucuronate beta-glucuronidase | R-7-Hydroxy Warfarin Glucuronate + Water → R-7-Hydroxywarfarin + D-glucuronate + 2 proton | cytosol | - | 745022.3.4174_56.peg | -
R_8OH_WARF_GLC_GLCAASE: R-8-Hydroxywarfarin Glucuronate beta-glucuronidase | R-8-Hydroxywarfarin Glucuronate + Water → R-8-Hydroxywarfarin + D-glucuronate + 2 proton | cytosol | - | 745022.3.4174_56.peg | -
SCH_488128_GLCAASE: SCH 488128 beta-glucuronidase | Water + SCH 488128 → Ezetimibe + D-glucuronate | cytosol | - | 745022.3.4174_56.peg | -
SCH_57871_GLC_GLCAASE: SCH 57871 Glucuronide beta-glucuronidase | Water + SCH 57871 Glucuronide → D-glucuronate + SCH 57871 | cytosol | - | 745022.3.4174_56.peg | -
SELRdmqpp: Selenate reductase (2-demethylmenaquinone), periplasmatic | 2-Demethylmenaquinol 8 [cytosol] + selenate [periplasm] → 2-Demethylmenaquinone 8 [cytosol] + Water [periplasm] + selenite [periplasm] | several | - | - | -
SELRmqpp: Selenate reductase (Menaquinol), periplasmatic | Menaquinol 8 [cytosol] + selenate [periplasm] → Water [periplasm] + Menaquinone 8 [cytosol] + selenite [periplasm] | several | - | - | -
SFND_1689_GLC_GLCAASE: Nw 1689 Acyl Glucuronide beta-glucuronidase | Water + Nw 1689 Acyl Glucuronide → D-glucuronate + proton + Nw 1689 (N-Dealkylated Safinamide) | cytosol | - | 745022.3.4174_56.peg | -
SFTZ_GLC_GLCAASE: Sulfathiazole Glucuronide beta-glucuronidase | Water + Sulfathiazole Glucuronide → D-glucuronate + Sulfathiazole | cytosol | - | 745022.3.4174_56.peg | -
SIMVGLUC_GLCAASE: simvastatin-acyl-glucuronide beta-glucuronidase | Water + simvastatin-acyl-glucuronide → D-glucuronate + proton + simvastatin dihydroxy acid form | cytosol | - | 745022.3.4174_56.peg | -
SMAP_GLC_GLCAASE: 2-Sulfamoylacetylphenol Glucuronide beta-glucuronidase | Water + 2-Sulfamoylacetylphenol Glucuronide → D-glucuronate + proton + 2-Sulfamoylacetylphenol | cytosol | - | 745022.3.4174_56.peg | -
SN38G_GLCAASE: SN38 glucuronide beta-glucuronidase | Water + SN38 glucuronide → D-glucuronate + proton + SN-38 | cytosol | - | 745022.3.4174_56.peg | -
SPZ_GLC_GLCAASE: Sulfinpyrazone Glucuronide beta-glucuronidase | Water + Sulfinpyrazone Glucuronide → D-glucuronate + Sulfinpyrazone | cytosol | - | 745022.3.4174_56.peg | -
SPZ_SFN_GLC_GLCAASE: Sulfinpyrazone Sulfone Glucuronide beta-glucuronidase | Water + Sulfinpyrazone Sulfone Glucuronide → D-glucuronate + Sulfinpyrazone Sulfone | cytosol | - | 745022.3.4174_56.peg | -
STG_M3_GLCAASE: Sitagliptin M3 (Ether Glucuronide Conjugate Of A Hydroxylated Derivative) beta-glucuronidase | Water + Sitagliptin M3 (Ether Glucuronide Conjugate Of A Hydroxylated Derivative) → D-glucuronate + Sitagliptin | cytosol | - | 745022.3.4174_56.peg | -
STG_M4_GLCAASE: Sitagliptin M4 (N-Carbomyl Glucuronide Conjugate) beta-glucuronidase | Water + proton + Sitagliptin M4 (N-Carbomyl Glucuronide Conjugate) → Carbon dioxide + D-glucuronate + Sitagliptin | cytosol | - | 745022.3.4174_56.peg | -
S_4OH_WARF_GLC_GLCAASE: S-4-Hydroxywarfarin Glucuronate beta-glucuronidase | S-4-Hydroxywarfarin Glucuronate + Water → S-4-Hydroxywarfarin + D-glucuronate + 2 proton | cytosol | - | 745022.3.4174_56.peg | -
S_6OH_WARF_GLC_GLCAASE: S-6-Hydroxywarfarin Glucuronate beta-glucuronidase | S-6-Hydroxywarfarin Glucuronate + Water → S-6-Hydroxywarfarin + D-glucuronate + 2 proton | cytosol | - | 745022.3.4174_56.peg | -
TAT_GLCAASE: N-(2-Methyl-3-Chlorophenyl)-Anthranilic Acid beta-glucuronidase | Water + N-(2-Methyl-3-Chlorophenyl)-Anthranilic Acid → D-glucuronate + proton + Tolfenamic Acid | cytosol | - | 745022.3.4174_56.peg | -
TGZ_GLC_GLCAASE: Troglitazone Glucuronide beta-glucuronidase | Water + Troglitazone Glucuronide → D-glucuronate + Troglitazone | cytosol | - | 745022.3.4174_56.peg | -
THD2pp: NAD(P) transhydrogenase, periplasmatic | 2 proton [periplasm] + Nicotinamide adenine dinucleotide - reduced [cytosol] + Nicotinamide adenine dinucleotide phosphate [cytosol] → 2 proton [cytosol] + Nicotinamide adenine dinucleotide [cytosol] + Nicotinamide adenine dinucleotide phosphate - reduced [cytosol] | several | 1.6.1.1 | - | -
TLF_A_M1_GLCAASE: N-(2-Hydroxymethyl-3-Chlorophenyl)-Anthranilic Acid beta-glucuronidase | Water + N-(2-Hydroxymethyl-3-Chlorophenyl)-Anthranilic Acid → D-glucuronate + proton + Tolfenamic Acid 2 | cytosol | - | 745022.3.4174_56.peg | -
TLF_A_M2_GLCAASE: N-(2-Hydroxymethyl-3-Chloro-4-Hydroxyphenyl)-Anthranilic Acid beta-glucuronidase | Water + N-(2-Hydroxymethyl-3-Chloro-4-Hydroxyphenyl)-Anthranilic Acid → D-glucuronate + proton + Tolfenamic Acid 2A | cytosol | - | 745022.3.4174_56.peg | -
TLF_A_M3_GLCAASE: N-(2-Formyl-3-Chlorophenyl) Anthranilic Acid beta-glucuronidase | Water + N-(2-Formyl-3-Chlorophenyl) Anthranilic Acid → D-glucuronate + proton + Tolfenamic Acid 3 | cytosol | - | 745022.3.4174_56.peg | -
TLF_A_M4A_GLCAASE: Tolfenamic Acid M4A beta-glucuronidase | Water + Tolfenamic Acid M4A → D-glucuronate + proton + Tolfenamic Acid 1A | cytosol | - | 745022.3.4174_56.peg | -
TLF_A_M4_GLCAASE: N-(2-Methyl-3- Chloro-4-Hydroxyphenyl)-Anthranilic Acid beta-glucuronidase | Water + N-(2-Methyl-3- Chloro-4-Hydroxyphenyl)-Anthranilic Acid → D-glucuronate + proton + Tolfenamic Acid 1A | cytosol | - | 745022.3.4174_56.peg | -
TLF_A_M5A_GLCAASE: Tolfenamic Acid M5A beta-glucuronidase | Water + Tolfenamic Acid M5A → D-glucuronate + Tolfenamic Acid 1B | cytosol | - | 745022.3.4174_56.peg | -
TLF_A_M5B_GLCAASE: Tolfenamic Acid M5B beta-glucuronidase | Water + Tolfenamic Acid M5B → D-glucuronate + N-(2-Methyl-3-Chloro-5-Hydroxyphenyl)-Anthranilic Acid | cytosol | - | 745022.3.4174_56.peg | -
TLF_A_M5_GLCAASE: N-(2-Methyl-3-Chloro-5-Hydroxyphenyl)-Anthranilic Acid beta-glucuronidase | Water + N-(2-Methyl-3-Chloro-5-Hydroxyphenyl)-Anthranilic Acid → D-glucuronate + proton + Tolfenamic Acid 1B | cytosol | - | 745022.3.4174_56.peg | -
TLF_A_M6_GLCAASE: N-(2-Carboxy-3-Chlorophenyl)-Anthranilic Acid beta-glucuronidase | Water + N-(2-Carboxy-3-Chlorophenyl)-Anthranilic Acid → D-glucuronate + proton + Tolfenamic Acid 4 | cytosol | - | 745022.3.4174_56.peg | -
TLF_A_M9_GLCAASE: N-(2-Methyl-3-Chloro-4-Metoxyphenyl)-Anthranilic Acid beta-glucuronidase | Water + N-(2-Methyl-3-Chloro-4-Metoxyphenyl)-Anthranilic Acid → D-glucuronate + proton + Tolfenamic Acid 1X | cytosol | - | 745022.3.4174_56.peg | -
TLMS_GLC_GLCAASE: Telmisartan Glucuronide beta-glucuronidase | Water + Telmisartan Glucuronide → D-glucuronate + proton + Telmisartan | cytosol | - | 745022.3.4174_56.peg | -
TOLCP_AC_GLC_GLCAASE: Tolcapone N-Acetyl Amino Glucuronide beta-glucuronidase | Water + Tolcapone N-Acetyl Amino Glucuronide → D-glucuronate + Tolcapone N-Acetyl Amino Metabolite | cytosol | - | 745022.3.4174_56.peg | -
TOLCP_AM_GLC_GLCAASE: Tolcapone Amine Glucuronide beta-glucuronidase | Water + Tolcapone Amine Glucuronide → D-glucuronate + Tolcapone Amine Derivative | cytosol | - | 745022.3.4174_56.peg | -
TOLCP_GLC_GLCAASE: Tolcapone 3-Beta-D-Glucuronide beta-glucuronidase | Water + Tolcapone 3-Beta-D-Glucuronide → D-glucuronate + Tolcapone | cytosol | - | 745022.3.4174_56.peg | -
TPNO_1GLC_4G_GLCAASE: Tempol 1-O-Glucuronide And 4-O-Glucoside beta-glucuronidase | Water + Tempol 1-O-Glucuronide And 4-O-Glucoside → D-glucuronate + proton + Tempol 4-O-Glucoside | cytosol | - | 745022.3.4174_56.peg | -
TPNO_4GLC_GLCAASE: Tempol 4-O-Glucuronide beta-glucuronidase | Water + Tempol 4-O-Glucuronide → D-glucuronate + proton + Tempol Hydroxylamine | cytosol | - | 745022.3.4174_56.peg | -
TSACMGLUC_GLCAASE: thiomethyl-sulphoxide-acetaminophen-glucuronide beta-glucuronidase | Water + thiomethyl-sulphoxide-acetaminophen-glucuronide → D-glucuronate + thiomethyl-sulphoxide-conjugate-acetaminophen | cytosol | - | 745022.3.4174_56.peg | -
ELTR_M3_GLCAASE: Eltrombopag M3 (Glucuronide Conjugate) beta-glucuronidase | 2 S-Adenosyl-L-homocysteine + Eltrombopag M3 (Glucuronide Conjugate) + 4 proton + 2 Nicotinamide adenine dinucleotide - reduced → 2 S-Adenosyl-L-methionine + D-glucuronate + 2 Nicotinamide adenine dinucleotide + Sb-611855 (Intermediate Of M3) | cytosol | - | 745022.3.4174_56.peg | -
GLC3MEACP_GLCAASE: glucuronide-conjugate of 3-methoxy-acetaminophen beta-glucuronidase | S-Adenosyl-L-methionine + glucuronide-conjugate of 3-methoxy-acetaminophen + Water → 3-methoxy-acetaminophen + S-Adenosyl-L-homocysteine + D-glucuronate + proton | cytosol | - | 745022.3.4174_56.peg | -